Alanine and Aspartate Metabolism in an organism or community that the file does not name
Subsystem of SRR9220223.asm1 (Gibbons-Lab/2021_microbiome_course_data), a genome-scale metabolic model of an organism or community that the file does not name. It holds 10 reactions and 20 genes.
The model file names no subsystems; reactions are grouped by the subsystem or pathway that their identifiers have in BiGG, VMH, KEGG or MetaCyc, so a group may be only a fragment of its pathway.

- L-Alanine <-> D-Alanine in the cytosol. Alanine racemase (EC 5.1.1.1), encoded by k141_29_22 or k141_34_22 or k141_88_20.
- D-Alanine + FAD + H2O -> FADH2 + Ammonium + Pyruvate in the cytosol. D-Amino acid dehydrogenase (EC 1.4.99.1), encoded by k141_34_21.
- 2-Oxoglutarate + L-Alanine <-> L-Glutamate + Pyruvate in the cytosol. L-alanine transaminase (EC 2.6.1.2), encoded by k141_134_103 or k141_146_4 or k141_243_27.
- 2-Oxoglutarate + L-Aspartate <-> L-Glutamate + Oxaloacetate in the cytosol. Aspartate transaminase (EC 2.6.1.1), encoded by k141_134_103 or k141_146_4 or k141_153_28 or k141_23_20 or k141_243_27 or k141_290_60 or k141_295_75 or k141_88_19.
- L-Asparagine + H2O -> L-Aspartate + Ammonium in the periplasm. L-asparaginase (EC 3.5.1.1, 3.5.1.38, 3.5.5.4), encoded by k141_140_75 or k141_29_13.
- L-Asparagine + H2O -> L-Aspartate + Ammonium in the cytosol. L-asparaginase (EC 3.5.1.1, 3.5.1.38, 3.5.5.4), encoded by k141_140_75 or k141_151_9 or k141_238_51 or k141_29_13.
- L-Aspartate + ATP + L-Glutamine + H2O -> AMP + L-Asparagine + L-Glutamate + H+ + Diphosphate in the cytosol. Asparagine synthase (glutamine-hydrolysing) (EC 6.3.5.4), encoded by k141_151_9 or k141_314_28.
- L-Aspartate + ATP + Ammonium -> AMP + L-Asparagine + H+ + Diphosphate in the cytosol. Asparagine synthetase (EC 6.3.1.1, 6.3.5.4), encoded by k141_256_3 or k141_29_13 or k141_314_28.
- L-Aspartate + H2O + O2 -> Hydrogen peroxide + Ammonium + Oxaloacetate in the cytosol. L-aspartate oxidase (EC 1.4.3.16, 1.4.3.2), encoded by k141_307_55.
- L-Aspartate -> Fumarate + Ammonium in the cytosol. L-aspartase (EC 4.3.1.1), encoded by k141_54_62.